# Phosphonate and phosphinate metabolism - Klebsiella pneumoniae 32192
KEGG pathway kpne00440
Organism: Klebsiella pneumoniae 32192 (Prokaryotes > Bacteria > Enterobacteria > Klebsiella)
Derived from the reference map by orthology, which does not show that the pathway is active here.
Class: Metabolism > Metabolism of other amino acids

Reactions
- Phosphonoacetaldehyde => Acetaldehyde. Phosphonoacetaldehyde + H2O <=> Acetaldehyde + Orthophosphate (R00747, EC 3.11.1.1). Catalysed by phosphonoacetaldehyde hydrolase: KU54_000215.
- Methylphosphonate => alpha-D-Ribose 1-methylphosphonate 5-triphosphate. ATP + Methylphosphonate <=> alpha-D-Ribose 1-methylphosphonate 5-triphosphate + Adenine (R10185, EC 2.7.8.37). Catalysed by alpha-D-ribose 1-methylphosphonate 5-triphosphate synthase subunit PhnL: KU54_024895; alpha-D-ribose 1-methylphosphonate 5-triphosphate synthase subunit PhnI: KU54_024880; alpha-D-ribose 1-methylphosphonate 5-triphosphate synthase subunit PhnH: phnH (KU54_024875); alpha-D-ribose 1-methylphosphonate 5-triphosphate synthase subunit PhnG: KU54_024870.
- alpha-D-Ribose 1-methylphosphonate 5-triphosphate => alpha-D-Ribose 1-methylphosphonate 5-phosphate. alpha-D-Ribose 1-methylphosphonate 5-triphosphate + H2O <=> alpha-D-Ribose 1-methylphosphonate 5-phosphate + Diphosphate (R10186, EC 3.6.1.63). Catalysed by alpha-D-ribose 1-methylphosphonate 5-triphosphate diphosphatase: KU54_024900.
- alpha-D-Ribose 1-methylphosphonate 5-phosphate => Methane + alpha-D-Ribose 1,2-cyclic phosphate 5-phosphate. alpha-D-Ribose 1-methylphosphonate 5-phosphate + S-Adenosyl-L-methionine + Reduced acceptor <=> alpha-D-Ribose 1,2-cyclic phosphate 5-phosphate + Methane + L-Methionine + 5'-Deoxyadenosine + Acceptor (R10204, EC 4.7.1.1). Catalysed by alpha-D-ribose 1-methylphosphonate 5-phosphate C-P lyase: KU54_024885.
- alpha-D-Ribose 1,2-cyclic phosphate 5-phosphate => D-Ribose 1,5-bisphosphate. alpha-D-Ribose 1,2-cyclic phosphate 5-phosphate + H2O <=> D-Ribose 1,5-bisphosphate (R10205, EC 3.1.4.55). Catalysed by phosphoribosyl 1,2-cyclic phosphate phosphodiesterase: phnP (KU54_024910).
- 2-Aminoethylphosphonate => Phosphonoacetaldehyde. 2-Aminoethylphosphonate + Pyruvate <=> Phosphonoacetaldehyde + L-Alanine (R04152, EC 2.6.1.37). Catalysed by 2-aminoethylphosphonate-pyruvate transaminase: KU54_000220.
